Exchange and demand reactions in Homo sapiens
Subsystem of S1SBMLmodel (Benjamin-Reyes-S/MitoCore-curation-workflow), a genome-scale metabolic model of Homo sapiens. It holds 71 reactions.

Boundary reactions, external, both ways: 2-Hydroxybutanoic acid; Acetate; Acetoacetate; 2-Oxoglutarate; beta-Alanine; L-Alanine; L-Arginine; N-(L-Arginino)succinate; L-Asparagine; L-Aspartate; (R)-3-Hydroxybutanoate; Bilirubin; Biomass; Butanoic acid; Choline; Citrate; L-Citrulline; CO; CO2; Creatine; Cyanide ion; L-Cysteine; Ethanol; Fe2; Formate; Fumarate; D-Glucose; L-Glutamine; L-Glutamate; Glycine; Glycerol; H; H2O; Hydrogen sulfide; HCO3-; Hexadecanoic acid; L-Histidine; Isocitrate; L-Isoleucine; (S)-Lactate; L-Leucine; L-Lysine; (S)-Malate; 3-Mercaptolactate; L-Methionine; NAD; NADH; Ammonia; Nitric oxide; Oxygen; Oxaloacetate; Phosphatidylcholine; Phosphocreatine; Phosphatidylethanolamine; L-Phenylalanine; Orthophosphate; Propanoate; L-Proline; Phosphatidylserine; L-Serine; Sulfite; Succinate; Thiocyanate; L-Threonine; L-Tryptophan; Thiosulfate; L-Tyrosine; Urea; L-Valine; Folate.

Boundary reactions, extracellular space, enters the system: Glycogen C6H10O5.